One subsystem of gapfilled_cpd00048_c0 (C-CoMP-STC/GEM-mit1002), a genome-scale metabolic model of an organism or community that the file does not name: 23 reactions and 27 genes.
The model file names no subsystems; reactions are grouped by the subsystem or pathway that their identifiers have in BiGG, VMH, KEGG or MetaCyc, so a group may be only a fragment of its pathway.

1. ATP:oxaloacetate carboxy-lyase (transphosphorylating;phosphoenolpyruvate-forming), EC 4.1.1.49
   ATP + Oxaloacetate -> ADP + CO2 + Phosphoenolpyruvate  (cytosol)
   Genes: 3851

2. 2-phospho-D-glycerate hydro-lyase (phosphoenolpyruvate-forming), EC 4.2.1.11
   2-Phospho-D-glycerate <-> H2O + Phosphoenolpyruvate  (cytosol)
   Genes: 927

3. GTP:oxaloacetate carboxy-lyase (adding GTP;phosphoenolpyruvate-forming), EC 4.1.1.32
   Oxaloacetate + GTP <-> CO2 + GDP + Phosphoenolpyruvate  (cytosol)

4. beta-D-Glucose 6-phosphate ketol-isomerase, EC 5.3.1.9
   beta-D-Glucose 6-phosphate <-> D-fructose-6-phosphate  (cytosol)
   Genes: 2977

5. (S)-Lactate:NAD+ oxidoreductase, EC 1.1.1.27
   NAD + L-Lactate <-> NADH + Pyruvate + H+  (cytosol)
   Genes: 3189 or 3602 or 3221

6. ATP:pyruvate 2-O-phosphotransferase, EC 2.7.1.40
   ATP + Pyruvate -> ADP + Phosphoenolpyruvate + H+  (cytosol)
   Genes: 2326

7. pyruvate:thiamin diphosphate acetaldehydetransferase (decarboxylating), EC 1.2.4.1, 2.2.1.6, 4.1.1.1
   Pyruvate + TPP + H+ -> CO2 + 2-Hydroxyethyl-ThPP  (cytosol)
   Genes: (488 and 487) or 2900

8. 2-(alpha-Hydroxyethyl)thiamine diphosphate:lipoamide, EC 1.2.4.1
   Lipoamide + 2-Hydroxyethyl-ThPP <-> TPP + S-Acetyldihydrolipoamide  (cytosol)
   Genes: 2900

9. acetyl-CoA:enzyme N6-(dihydrolipoyl)lysine S-acetyltransferase, EC 2.3.1.12
   Acetyl-CoA + Dihydrolipoamide <-> CoA + S-Acetyldihydrolipoamide  (cytosol)
   Genes: 2899

10. pyruvate:ferredoxin 2-oxidoreductase (CoA-acetylating), EC 1.2.7.-, 1.2.7.1
   CO2 + Acetyl-CoA + H+ + 2 Reducedferredoxin <-> CoA + Pyruvate + 2 Oxidizedferredoxin  (cytosol)

11. 2-Phospho-D-glycerate 2,3-phosphomutase, EC 5.4.2.1, 5.4.2.11, 5.4.2.12
   2-Phospho-D-glycerate <-> 3-Phosphoglycerate  (cytosol)
   Genes: 360

12. ATP:3-phospho-D-glycerate 1-phosphotransferase, EC 2.7.2.3
   ATP + 3-Phosphoglycerate <-> ADP + 1,3-Bisphospho-D-glycerate  (cytosol)
   Genes: 841

13. D-Glyceraldehyde-3-phosphate:NAD+ oxidoreductase(phosphorylating), EC 1.2.1.12, 1.2.1.59
   NAD + Phosphate + Glyceraldehyde3-phosphate <-> NADH + H+ + 1,3-Bisphospho-D-glycerate  (cytosol)
   Genes: 2318

14. D-Glyceraldehyde-3-phosphate:NADP+ oxidoreductase(phosphorylating), EC 1.2.1.13, 1.2.1.59
   NADPH + H+ + 1,3-Bisphospho-D-glycerate -> NADP + Phosphate + Glyceraldehyde3-phosphate  (cytosol)
   Genes: 2311

15. D-glyceraldehyde-3-phosphate aldose-ketose-isomerase, EC 5.3.1.1
   Glyceraldehyde3-phosphate <-> Glycerone-phosphate  (cytosol)
   Genes: 1791

16. D-glyceraldehyde 3-phosphate:NADP+ oxidoreductase, EC 1.2.1.9
   H2O + NADP + Glyceraldehyde3-phosphate <-> NADPH + 2 H+ + 3-Phosphoglycerate  (cytosol)

17. Ethanol:NAD+ oxidoreductase, EC 1.1.1.1, 1.1.1.71
   NAD + Ethanol <-> NADH + H+ + Acetaldehyde  (cytosol)
   Genes: 616 or 1394 or 3149 or 358 or 1446

18. Acetaldehyde:NAD+ oxidoreductase, EC 1.2.1.3, 1.2.1.5
   H2O + NAD + Acetaldehyde -> NADH + Acetate + 2 H+  (cytosol)
   Genes: 517 or 3212

19. Acetate:CoA ligase (AMP-forming), EC 6.2.1.1
   ATP + CoA + Acetate -> PPi + AMP + Acetyl-CoA + H+  (cytosol)
   Genes: 3404

20. Acetaldehyde:NADP+ oxidoreductase, EC 1.2.1.3, 1.2.1.4, 1.2.1.5
   H2O + NADP + Acetaldehyde <-> NADPH + Acetate + 2 H+  (cytosol)
   Genes: 2377

21. Ethanol:NADP+ oxidoreductase, EC 1.1.1.2, 1.1.1.71
   NADP + Ethanol <-> NADPH + H+ + Acetaldehyde  (cytosol)

22. alpha-D-Glucose 1-phosphate 1,6-phosphomutase, EC 5.4.2.2, 5.4.2.5
   Glucose-1-phosphate <-> D-glucose-6-phosphate  (cytosol)
   Genes: 1472

23. D-glucose 1-epimerase, EC 5.1.3.3
   D-Glucose <-> beta-D-Glucose  (cytosol)
   Genes: 180

Subsystem: Glycolysis / Gluconeogenesis